2-Acyl-sn-glycero-3-phosphoglycerol (N-C14:1) metabolism (SMP0698444)

Organism: Trabulsiella guamensis ATCC 49490
Category: Metabolite Pathway / Metabolic
Propagated by homology from SMP0653534

Summary:
The metabolism of 1-Acyl-sn-glycero-3-phosphoethanolamine compounds represents a tightly coordinated sequence of biosynthetic and degradative processes that connect lipid metabolism with central carbon pathways such as glycolysis. The pathway typically begins with the formation of glycerol 3-phosphate, generated through the NADPH-dependent reduction of dihydroxyacetone phosphate (DHAP) by glycerol-3-phosphate dehydrogenase, linking the lipid pathway to glycolytic intermediates. This glycerol 3-phosphate then serves as a foundational scaffold for phospholipid biosynthesis. In the first acylation step, glycerol-3-phosphate acyltransferase transfers an acyl group from a corresponding acyl-CoA (such as lauroyl-, myristoyl-, or palmitoyl-CoA) to the sn-1 position, producing a lysophosphatidic acid (LysoPA) species. A second acyl chain, typically unsaturated, is added at the sn-2 position by 1-acylglycerol-3-phosphate O-acyltransferase, forming a fully acylated phosphatidic acid (PA). This PA is then activated by CDP-diglyceride synthetase using cytidine triphosphate (CTP) to yield CDP-diacylglycerol (CDP-DG), a key intermediate in the biosynthesis of phospholipids. Through the action of phosphatidylserine synthase, L-serine is incorporated to form phosphatidylserine (PS), which is subsequently decarboxylated by phosphatidylserine decarboxylase to produce phosphatidylethanolamine (PE). This PE can then undergo N-acylation of its ethanolamine headgroup, catalyzed by phospholipase A1, which transfers an additional acyl group (often saturated) from an acyl-CoA to form 1-Acyl-sn-glycero-3-phosphoethanolamine (N-acyl-PE). At this point, the N-acyl-PE molecule may function as a membrane-associated signaling or structural lipid. However, it can also be routed back into central metabolism. Glycerophosphoryl diester phosphodiesterase hydrolyzes the compound to yield 1-acyl-sn-glycerol 3-phosphate, ethanolamine, and a proton. The liberated ethanolamine is further catabolized by ethanolamine ammonia-lyase, which converts it into acetaldehyde and ammonia. Acetaldehyde is then oxidized by acetaldehyde dehydrogenase in the presence of NAD⁺ and Coenzyme A to form acetyl-CoA, a core metabolic intermediate that feeds directly into the TCA cycle or glycolysis via the acetyl-CoA.